A KEGG organism pathway
Organism: Corynebacterium diphtheriae NCTC 13129 (Prokaryotes > Bacteria > Actinomycetota > Corynebacterium)
Projected from a reference pathway through KEGG orthologs, so not all of it need apply to this organism.

## Interactions and regulation (reference wiring, genes placed by orthology)
  Key: -> activation, -| inhibition, => induced expression, =| repressed expression, --- binding, -+- dissociation, ..> indirect effect, -/- lost interaction, ... state change.
  Orthophosphate is linked to the complex of pstA + pstC + DIP1910 [pstS] (relation type not given)
  Lipopolysaccharide is linked to the complex of DIP0174 [wzt] + DIP0175 [wzm] (relation type not given)
  Hemine is linked to the complex of DIP2323 [hrtA] + DIP2324 [hrtB] (relation type not given)
  Fe3+ is linked to the complex of DIP0282 [afuC] + DIP0283 [afuB] + DIP0284 [afuA] (relation type not given)
  Molybdate is linked to the complex of DIP0495 [modC] + DIP0496 [modA] (relation type not given)
  Maltose/Maltodextrin is linked to DIP0539 [msmX] (relation type not given)
  Betaine/Choline/L-Proline is linked to the complex of opuBA + opuBD/opuBB + DIP0157 [opuC] (relation type not given)
  Galactose oligosaccharide/Cyclomaltodextrin/Maltodextrin is linked to the complex of DIP0539 [msmX] + DIP0536 [ganQ] + DIP0535 [ganP] + DIP0534 [cycB] (relation type not given)
  Melibiose/Raffinose/Isomaltotriose is linked to DIP0539 [msmX] (relation type not given)
  Mannitol/D-Sorbitol is linked to DIP0539 [msmX] (relation type not given)
  D-Methionine is linked to the complex of DIP0609 [metN] + DIP0608 [metI] + DIP0610 [metQ]/DIP0611 [metQ] (relation type not given)
  Sucrose/Maltose/alpha,alpha-Trehalose is linked to DIP0539 [msmX] (relation type not given)
  Oligopeptide is linked to the complex of DIP0959 [oppF] + DIP0958 [oppC] + DIP0957 [oppB] + DIP0956 [oppA] (relation type not given)
  Cellobiose is linked to DIP0539 [msmX] (relation type not given)
  alpha-1,5-L-Arabinobiose/alpha-1,5-L-Arabinotriose/alpha-1,5-L-Arabinotetraose is linked to DIP0539 [msmX] (relation type not given)
  Chitobiose is linked to DIP0539 [msmX] (relation type not given)
  Coelichelin/Fe-enterobactin is linked to the complex of DIP1062 [fagD] + DIP1061 [fepD] + DIP1059 [fepC] + DIP1060 [fepG] (relation type not given)
  D-Glucose/D-Mannose is linked to DIP0539 [msmX] (relation type not given)
  Zinc cation/Manganese/Fe2+ is linked to the complex of DIP0170 [troB] + DIP0172 [troD] + DIP0171 [troC] + DIP0169 [troA]/DIP0173 [troA] (relation type not given)
  Biotin is linked to the complex of DIP1454 [bioN] + DIP1453 [bioM] + DIP1452 [bioY] (relation type not given)
  Biotin is linked to the complex of DIP0954 [ecfT]/DIP2342 [ecfT] + DIP1452 [bioY] (relation type not given)

## Genes
  DIP0496: Putative molybdate binding protein (partial) [K02020]
  DIP0495: Putative molybdenum ABC transport system (integral membrane and ATP-binding proteins) [K02017, K02018; EC 7.3.2.5]
  DIP0284: Putative ABC-transport system iron-binding secreted protein [K02012]
  DIP0283: Putative transport system permease (iron) [K02011]
  DIP0282: Putative ABC transport system ATP-binding protein [K02010; EC 7.2.2.7]
  DIP0157: Putative secreted protein [K05845]
  opuBD (DIP0096): choline transport system permease protein [K05846]
  opuBB (DIP0095): choline transport system permease protein [K05846]
  opuBA (DIP0097): choline transport system ATP-binding protein [K05847; EC 7.6.2.9]
  DIP0539: Putative sugar ABC transport syste ATP-binding protein [K10112; EC 7.5.2.-]
  DIP0534: Putative sugar-binding secreted protein [K15770]
  DIP0535: Putative sugar ABC transport system membrane protein [K15771]
  DIP0536: Putative sugar ABC transport system membrane protein [K15772]
  DIP1910: Putative phosphate-binding periplasmic protein [K02040]
  pstC (DIP1909): phosphate transport system permease protein [K02037]
  pstA (DIP1908): phosphate transport system permease protein [K02038]
  DIP0610: Putative ABC transport system secreted protein [K02073]
  DIP0611: Putative ABC transport system secreted protein [K02073]
  DIP0608: Putative ABC transport system membrane protein [K02072]
  DIP0609: Putative ABC transport system ATP-binding protein [K02071]
  DIP0956: Putative peptide transport system secreted protein [K15580]
  DIP0957: Putative peptide transport system membrane protein [K15581]
  DIP0958: Putative peptide transport system membrane protein [K15582]
  DIP0959: Putative peptide ABC transport system ATP-binding protein [K10823, K15583]
  DIP1062: Putative iron-siderophore uptake system exported solute-binding component [K25286]
  DIP1061: Putative iron-siderophore uptake system transmembrane component [K23186]
  DIP1060: Putative iron-siderophore uptake system transmembrane component [K23187]
  DIP1059: Putative iron-siderophore uptake system ATP-binding component [K23188; EC 7.2.2.17, 7.2.2.-]
  DIP0169: Putative secreted protein [K11707]
  DIP0173: Putative membrane protein [K11707]
  DIP0171: Putative membrane protein [K11708]
  DIP0172: Putative membrane protein [K11709]
  DIP0170: Putative membrane protein [K11710; EC 7.2.2.5]
  DIP1452: Putative membrane protein [K03523]
  DIP1454: Putative membrane protein [K16783]
  DIP1453: Putative ABC transport system, ATP-binding protein [K16784; EC 7.6.2.-]
  DIP0954: Putative ABC transport system membrane protein [K16785]
  DIP2342: Putative integral membrane transport protein [K16785]
  DIP0175: Putative ABC transport system, permease protein [K09690]
  DIP0174: Putative ABC transport system, ATP-binding protein [K09691; EC 7.5.2.14]
  DIP2324: Putative ABC transport system integral membrane protein [K09813]
  DIP2323: Putative ABC transport system, ATP-binding protein [K09814; EC 7.6.2.-]
  DIP0089: Putative membrane protein [K20491]
  DIP0090: ABC transport system ATP-binding protein [K20490]
  DIP0749: Putative cell division protein [K09811]
  ftsE (DIP0748): Cell division ATP-binding protein [K09812]
  DIP2159: ABC transport protein [K14698; EC 7.-.-.-]
  DIP2158: ABC transport protein [K14699; EC 7.-.-.-]
  DIP1901: Putative ABC transport system ATP-binding protein [K16012]
  DIP1900: Putative ABC transport system ATP-binding protein [K16013]

The pathway described above: ABC transporters - Corynebacterium diphtheriae NCTC 13129
KEGG pathway cdi02010
Class: Environmental Information Processing > Membrane transport
